Glutathione metabolism in Streptococcus pyogenes MGAS1882
Subsystem of Path2Models BMID000000142761, a genome-scale metabolic model of Streptococcus pyogenes MGAS1882. It holds 5 reactions and 4 genes.
The model assigns no subsystems; reactions are grouped by the KEGG pathway of their KEGG reaction, so a group may be only a fragment of its pathway. Arrows are two-way because the pipeline did not curate directions.

1. R04951, EC 3.4.11.1, 3.4.11.2, 3.4.11.23, 3.4.13.-
   H2O + R-S-Cysteinylglycine <-> S-alkyl-L-cysteine + glycine  (intracellular)
   Genes: MGAS1882_0941

2. L-cysteinylglycine dipeptidase, EC 3.4.11.1, 3.4.11.2, 3.4.11.23, 3.4.13.-, 3.4.13.18, 3.4.13.3
   H2O + L-cysteinylglycine <-> glycine + L-cysteine zwitterion  (intracellular)
   Genes: MGAS1882_0941

3. RX:glutathione R-transferase, EC 2.5.1.18
   hexyl group + R-S-Glutathione <-> glutathione + RX  (intracellular)
   Genes: MGAS1882_0744

4. glutathione:hydrogen-peroxide oxidoreductase, EC 1.11.1.9
   hydrogen peroxide + 2 glutathione <-> glutathione disulfide(2-) + 2 H2O  (intracellular)
   Genes: MGAS1882_0526

5. glutathione:NADP+ oxidoreductase, EC 1.6.4.2, 1.8.1.7
   H(+) + glutathione disulfide(2-) + NADPH <-> NADP(+) + 2 glutathione  (intracellular)
   Genes: MGAS1882_0651

Genes: MGAS1882_0941, MGAS1882_0526, MGAS1882_0744, MGAS1882_0651